One subsystem of The Consensus Genome-Scale Metabolic Model of Yeast (hongzhonglu/digital_cell_course), a genome-scale metabolic model of Saccharomyces cerevisiae S288C: 8 reactions and 5 genes.

- H+ + indol-3-ylacetaldehyde + NADH -> NAD + tryptophol in the cytoplasm. aldehyde dehydrogenase (tryptophol, NAD) (EC 1.1.1.-, 1.1.1.1, 1.1.1.284), encoded by ADH5 [YBR145W] or SFA1 [YDL168W] or ADH1 [YOL086C]. PMID 12702265. KEGG R02679; MetaNetX MNXR95724.
- 3-(4-hydroxyphenyl)pyruvate + L-glutamate <-> 2-oxoglutarate + L-tyrosine in the cytoplasm. tyrosine transaminase (EC 2.6.1.39, 2.6.1.57), encoded by ARO8 [YGL202W]. PMID 9491082, 9491083. KEGG R00734; MetaNetX MNXR105000.
- 3-(4-hydroxyphenyl)pyruvate + L-glutamate -> 2-oxoglutarate + L-tyrosine in the peroxisome. tyrosine transaminase (EC 2.6.1.1), encoded by AAT2 [YLR027C]. KEGG R00734; MetaNetX MNXR105000.
- H2O + O(4)-phospho-L-tyrosine -> L-tyrosine + phosphate in the cytoplasm. acid phosphatase / phosphotransferase, no gene assigned. MetaNetX MNXR104998. added after the Biolog update (PR #149); rhea:30863;O(4)-phospho-L-tyrosine_P Source
- 3-(4-hydroxyphenyl)pyruvate + oxygen -> carbon dioxide + homogentisate in the cytoplasm. 4-Hydroxyphenylpyruvate:oxygen oxidoreductase (hydroxylating,decarboxylating) (EC 1.13.11.27), no gene assigned. KEGG R02521; MetaNetX MNXR94843. added after the Biolog update (PR #149); rhea:16189;L-tyrosine_N Source
- oxygen + homogentisate -> H+ + 4-maleylacetoacetate in the cytoplasm. Homogentisate:oxygen 1,2-oxidoreductase (decyclizing) (EC 1.13.11.5), no gene assigned. KEGG R02519; MetaNetX MNXR100628. added after the Biolog update (PR #149); rhea:15449;L-tyrosine_N Source
- 4-maleylacetoacetate -> 4-fumarylacetoacetate in the cytoplasm. 4-Maleylacetoacetate cis-trans-isomerase (EC 5.2.1.2), no gene assigned. KEGG R03181; MetaNetX MNXR101325. added after the Biolog update (PR #149); rhea:14817;L-tyrosine_N Source
- H2O + 4-fumarylacetoacetate -> fumarate + H+ + acetoacetate in the cytoplasm. 4-fumarylacetoacetate fumarylhydrolase (EC 3.7.1.2), no gene assigned. KEGG R01364; MetaNetX MNXR99706. added after the Biolog update (PR #149); rhea:10244;L-tyrosine_N Source

Genes: ADH5, SFA1, ADH1, ARO8, AAT2

Subsystem: Tyrosine metabolism